agita_genomic (mishakula-group/Dechloromonas_agitata_GSM): ethanolamine utilization
Organism: an organism or community that the file does not name
19 reactions and 7 genes.

- Phosphate-c0 + Acetyl-CoA-c0 ⇌ CoA-c0 + Acetylphosphate-c0 in the cytosol. acetyl-CoA:phosphate acetyltransferase (EC 2.3.1.8), encoded by NZ_KI912532_1_1566475_1565681 or NZ_KI912532_1_1933985_1933194.
- ATP-c0 + Acetate-c0 ⇌ ADP-c0 + Acetylphosphate-c0 in the cytosol. ATP:acetate phosphotransferase (EC 2.7.2.15, 2.7.2.1), encoded by NZ_KI912532_1_1583957_1585129 or NZ_KI912532_1_1933116_1931956 or NZ_KI912532_1_2188128_2186944.
- ATP-c0 + Propionate ⇌ ADP-c0 + Propionyl phosphate-c0 in the cytosol. ATP:propanoate phosphotransferase (EC 2.7.2.15, 2.7.2.1), encoded by NZ_KI912532_1_1583957_1585129 or NZ_KI912532_1_1933116_1931956 or NZ_KI912532_1_2188128_2186944.
- NAD-c0 + Ethanol-c0 ⇌ H+-c0 + NADH-c0 + Acetaldehyde-c0 in the cytosol. ethanol:NAD+ oxidoreductase (EC 1.1.1.1), encoded by NZ_KI912532_1_1578478_1579611.
- NAD-c0 + Retinol-c0 ⇌ H+-c0 + NADH-c0 + Retinal-c0 in the cytosol. retinol:NAD+ oxidoreductase (EC 1.1.1.1), encoded by NZ_KI912532_1_1578478_1579611.
- H+-c0 + NADH-c0 + Propanal-c0 ⇌ NAD-c0 + Optal-c0 in the cytosol. Propane-1,3-diol:NAD+ 1-oxidoreductase (EC 1.1.1.202), encoded by NZ_KI912532_1_1578478_1579611.
- NAD-c0 + Glycerol-c0 → H+-c0 + NADH-c0 + D-Glyceraldehyde-c0 in the cytosol. Glycerol:NAD+ oxidoreductase (EC 1.1.1.21, 1.1.1.139), encoded by NZ_KI912532_1_1578478_1579611 or NZ_KI912532_1_2258826_2259962. Closed in the default model.
- NAD-c0 + 2-phenylethanol-c0 ⇌ H+-c0 + NADH-c0 + alpha-Tolualdehyde-c0 in the cytosol. Phenylethylalcohol:NAD+ oxidoreductase (EC 1.1.1.1), encoded by NZ_KI912532_1_1578478_1579611.
- NAD-c0 + Tyrosol ⇌ H+-c0 + NADH-c0 + 4-Hydroxyphenylacetaldehyde-c0 in the cytosol. 4-Hydroxyphenylethanol:NAD+ oxidoreductase (EC 1.1.1.1), encoded by NZ_KI912532_1_1578478_1579611.
- NAD-c0 + 5beta-Cholestane-3alpha,7alpha,26-triol ⇌ H+-c0 + NADH-c0 + 3alpha,7alpha-Dihydroxy-5beta-cholestan-26-al in the cytosol. rxn03282 (EC 1.1.1.1), encoded by NZ_KI912532_1_1578478_1579611.
- NAD-c0 + 3,4-Dihydroxyphenylethyleneglycol-c0 ⇌ H+-c0 + NADH-c0 + 3,4-Dihydroxymandelaldehyde-c0 in the cytosol. 3,4-dihydroxyphenylethyleneglycol:NAD+ oxidoreductase (EC 1.1.1.1), encoded by NZ_KI912532_1_1578478_1579611.
- NAD-c0 + Isoamyl alcohol-c0 ⇌ H+-c0 + NADH-c0 + 3-Methylbutanal-c0 in the cytosol. 3-Methylbutanol:NAD(P) oxidoreductase (EC 1.1.1.1), encoded by NZ_KI912532_1_1578478_1579611.
- NAD-c0 + 1-Naphthalenemethanol ⇌ H+-c0 + NADH-c0 + 1-Naphthaldehyde in the cytosol. 1-hydroxymethylnaphthalene:NAD+ oxidoreductase (EC 1.1.1.1), encoded by NZ_KI912532_1_1578478_1579611.
- NAD-c0 + (2-Naphthyl)methanol ⇌ H+-c0 + NADH-c0 + 2-Naphthaldehyde in the cytosol. (2-naphthyl)methanol:NAD+ oxidoreductase (EC 1.1.1.1), encoded by NZ_KI912532_1_1578478_1579611.
- H+-c0 + NADH-c0 + Aldophosphamide ⇌ NAD-c0 + Alcophosphamide in the cytosol. alcophosphamide:NAD+ oxidoreductase (EC 1.1.1.1), encoded by NZ_KI912532_1_1578478_1579611.
- NAD-c0 + 2-Phenyl-1,3-propanediol monocarbamate ⇌ H+-c0 + NADH-c0 + 3-Carbamoyl-2-phenylpropionaldehyde in the cytosol. 2-phenyl-1,3-propanediol monocarbamate:NAD+ oxidoreductase (EC 1.1.1.1), encoded by NZ_KI912532_1_1578478_1579611.
- NAD-c0 + 4-Hydroxy-5-phenyltetrahydro-1,3-oxazin-2-one ⇌ H+-c0 + NADH-c0 + 5-Phenyl-1,3-oxazinane-2,4-dione in the cytosol. 4-hydroxy-5-phenyltetrahydro-1,3-oxazin-2-one:NAD+ oxidoreductase (EC 1.1.1.1), encoded by NZ_KI912532_1_1578478_1579611.
- NAD-c0 + trans-3-Chloro-2-propene-1-ol ⇌ H+-c0 + NADH-c0 + 3-Chloroallyl aldehyde in the cytosol. trans-3-Chloro-2-propene-1-ol:NAD+ oxidoreductase (EC 1.1.1.1), encoded by NZ_KI912532_1_1578478_1579611.
- NAD-c0 + cis-3-Chloro-2-propene-1-ol ⇌ H+-c0 + NADH-c0 + cis-3-Chloroallyl aldehyde in the cytosol. cis-3-Chloro-2-propene-1-ol:NAD+ oxidoreductase (EC 1.1.1.1), encoded by NZ_KI912532_1_1578478_1579611.

Genes: NZ_KI912532_1_1566475_1565681, NZ_KI912532_1_1933985_1933194, NZ_KI912532_1_1583957_1585129, NZ_KI912532_1_1933116_1931956, NZ_KI912532_1_2188128_2186944, NZ_KI912532_1_1578478_1579611, NZ_KI912532_1_2258826_2259962